One subsystem of Path2Models BMID000000142194, a genome-scale metabolic model of Methylophaga sp. (strain JAM1): 1 reaction and 1 gene.
The model assigns no subsystems; reactions are grouped by the KEGG pathway of their KEGG reaction, so a group may be only a fragment of its pathway. Arrows are two-way because the pipeline did not curate directions.

1. (1S,2R)-1-C-(indol-3-yl)glycerol 3-phosphate D-glyceraldehyde-3-phosphate-lyase, EC 4.1.2.8, 4.2.1.20
   indole + D-glyceraldehyde 3-phosphate <-> (1S,2R)-1-C-(indol-3-yl)glycerol 3-phosphate(2-)  (intracellular)
   Genes: Q7A_2193

Subsystem: Benzoxazinoid biosynthesis